De Novo Triacylglycerol Biosynthesis TG(18:3(9Z,12Z,15Z)/18:3(9Z,12Z,15Z)/18:4(6Z,9Z,12Z,15Z)) (SMP0075822, PW076838)

Organism: Bos taurus
Category: Metabolic
Propagated by homology from PW026610

Description
A triglyceride (TG, triacylglycerol, TAG, or triacylglyceride) is an ester derived from glycerol and three fatty acids. Triglycerides are the main constituents of body fat in humans and other animals, as well as vegetable fat. They are also present in the blood to enable the bidirectional transference of adipose fat and blood glucose from the liver, and are a major component of human skin oils (Wikipedia). De novo biosynthesis of triglycerides is also known as the phosphatidic acid pathway, and it is mainly associated with the liver and adipose tissue. All membrane-localized enzymes are coloured dark green in the image. First, dihydroxyacetone phosphate (or glycerone phosphate) from glycolysis is used by the cytosolic enzyme glycerol-3-phosphate dehydrogenase [NAD(+)] to synthesize sn-glycerol 3-phosphate. Second, the mitochondrial outer membrane enzyme glycerol-3-phosphate acyltransferase esterifies an acyl-group to the sn-1 position of sn-glycerol 3-phosphate to form 1-acyl-sn-glycerol 3-phosphate (lysophosphatidic acid or LPA). The next three steps are localized to the endoplasmic reticulum membrane. The enzyme 1-acyl-sn-glycerol-3-phosphate acyltransferase converts LPA into phosphatidic acid (1,2-diacyl-sn-glycerol 3-phosphate) by esterifying an acyl-group to the sn-2 position of the glycerol backbone. Next, magnesium-dependent phosphatidate phosphatase catalyzes the conversion of phosphatidic acid into diacylglycerol. Last, the enzyme diacylglycerol O-acyltransferase synthesizes triacylglycerol from diacylglycerol and a fatty acyl-CoA.

Proteins
Glycerol-3-phosphate dehydrogenase [NAD(+)], cytoplasmic (GPD1, Q5EA88); Dihydroxyacetone phosphate acyltransferase (GNPAT, A4IF87); Lipin 1 (LPIN1, E1BPE8); Diacylglycerol O-acyltransferase 1 (DGAT1, Q8MK44); 1-acyl-sn-glycerol-3-phosphate acyltransferase alpha (AGPAT1, Q95JH2)

Metabolites
Coenzyme A; DG(18:3(9Z,12Z,15Z)/18:3(9Z,12Z,15Z)/0:0); Dihydroxyacetone phosphate; Glycerol 3-phosphate; Hydrogen Ion; LPA(18:3(9Z,12Z,15Z)/0:0); NAD; NADH; PA(18:3(9Z,12Z,15Z)/18:3(9Z,12Z,15Z)); Phosphate; Stearidonoyl-CoA; TG(18:3(9Z,12Z,15Z)/18:3(9Z,12Z,15Z)/18:4(6Z,9Z,12Z,15Z)); Water; alpha-Linolenoyl-CoA

Reactions and transport
1. NADH + Dihydroxyacetone phosphate + Hydrogen Ion => NAD + Glycerol 3-phosphate; enzyme: Glycerol-3-phosphate dehydrogenase [NAD(+)], cytoplasmic (GPD1)
2. alpha-Linolenoyl-CoA + Glycerol 3-phosphate => Coenzyme A + LPA(18:3(9Z,12Z,15Z)/0:0); enzyme: Dihydroxyacetone phosphate acyltransferase (GNPAT)
3. Transport: LPA(18:3(9Z,12Z,15Z)/0:0) [Mitochondrial Outer Membrane] => LPA(18:3(9Z,12Z,15Z)/0:0) [Endoplasmic Reticulum Membrane]
4. alpha-Linolenoyl-CoA + LPA(18:3(9Z,12Z,15Z)/0:0) => Coenzyme A + PA(18:3(9Z,12Z,15Z)/18:3(9Z,12Z,15Z)); enzyme: 1-acyl-sn-glycerol-3-phosphate acyltransferase alpha (AGPAT1)
5. Water + PA(18:3(9Z,12Z,15Z)/18:3(9Z,12Z,15Z)) => DG(18:3(9Z,12Z,15Z)/18:3(9Z,12Z,15Z)/0:0) + Phosphate; enzyme: Lipin 1 (LPIN1)
6. DG(18:3(9Z,12Z,15Z)/18:3(9Z,12Z,15Z)/0:0) + Stearidonoyl-CoA => Coenzyme A + TG(18:3(9Z,12Z,15Z)/18:3(9Z,12Z,15Z)/18:4(6Z,9Z,12Z,15Z)); enzyme: Diacylglycerol O-acyltransferase 1 (DGAT1)

Linked pathways
Glycolysis via Dihydroxyacetone phosphate

References
PMID 8944226